# Peptidoglycan biosynthesis - Brucella melitensis ATCC 23457
KEGG pathway bmi00550
Organism: Brucella melitensis ATCC 23457 (Prokaryotes > Bacteria > Alphaproteobacteria > Brucella)
Genes are placed on KEGG's reference pathway by orthology. The organism may not use every step.
Class: Metabolism > Glycan biosynthesis and metabolism

Peptidoglycan is a macromolecule made of long aminosugar strands cross-linked by short peptides. It forms the cell wall in bacteria surrounding the cytoplasmic membrane. The glycan strands are typically comprised of repeating N-acetylglucosamine (GlcNAc) and N-acetylmuramic acid (MurNAc) disaccharides. Each MurNAc is linked to a peptide of three to five amino acid residues. Disaccharide subunits are first assembled on the cytoplasmic side of the bacterial membrane on a polyisoprenoid anchor (lipid I and II). Polymerization of disaccharide subunits by transglycosylases and cross-linking of glycan strands by transpeptidases occur on the other side of the membrane. Bacterial cell wall biosynthesis inhibitors form a major class of antibiotics.

Reactions:
* UDP-N-acetyl-alpha-D-glucosamine => UDP-N-acetyl-3-(1-carboxyvinyl)-D-glucosamine. Phosphoenolpyruvate + UDP-N-acetyl-alpha-D-glucosamine <=> UDP-N-acetyl-3-(1-carboxyvinyl)-D-glucosamine + Orthophosphate (R00660, EC 2.5.1.7). Catalysed by UDP-N-acetylglucosamine 1-carboxyvinyltransferase: murA (BMEA_A0289).
* UDP-N-acetyl-3-(1-carboxyvinyl)-D-glucosamine => UDP-N-acetylmuramate. UDP-N-acetylmuramate + NAD+ <=> UDP-N-acetyl-3-(1-carboxyvinyl)-D-glucosamine + NADH + H+ (R03191, EC 1.3.1.98). Catalysed by UDP-N-acetylmuramate dehydrogenase: murB (BMEA_A1477).
* UDP-N-acetylmuramate => UDP-N-acetylmuramoyl-L-alanine. ATP + UDP-N-acetylmuramate + L-Alanine <=> ADP + Orthophosphate + UDP-N-acetylmuramoyl-L-alanine (R03193, EC 6.3.2.8). Catalysed by UDP-N-acetylmuramate--alanine ligase: murC (BMEA_A1478).
* UDP-N-acetylmuramoyl-L-alanine => UDP-N-acetylmuramoyl-L-alanyl-D-glutamate. ATP + UDP-N-acetylmuramoyl-L-alanine + D-Glutamate <=> ADP + Orthophosphate + UDP-N-acetylmuramoyl-L-alanyl-D-glutamate (R02783, EC 6.3.2.9). Catalysed by UDP-N-acetylmuramoylalanine--D-glutamate ligase: murD (BMEA_A1481).
* UDP-N-acetylmuramoyl-L-alanyl-gamma-D-glutamyl-L-lysine + D-Alanyl-D-alanine => UDPMurNAc(oyl-L-Ala-D-gamma-Glu-L-Lys-D-Ala-D-Ala). ATP + UDP-N-acetylmuramoyl-L-alanyl-gamma-D-glutamyl-L-lysine + D-Alanyl-D-alanine <=> ADP + Orthophosphate + UDPMurNAc(oyl-L-Ala-D-gamma-Glu-L-Lys-D-Ala-D-Ala) (R04573, EC 6.3.2.10). Catalysed by UDP-N-acetylmuramoyl-tripeptide--D-alanyl-D-alanine ligase: murF (BMEA_A1483).
* UDPMurNAc(oyl-L-Ala-D-gamma-Glu-L-Lys-D-Ala-D-Ala) + di-trans,poly-cis-Undecaprenyl phosphate => MurAc(oyl-L-Ala-D-gamma-Glu-L-Lys-D-Ala-D-Ala)-diphospho-undecaprenol. UDPMurNAc(oyl-L-Ala-D-gamma-Glu-L-Lys-D-Ala-D-Ala) + di-trans,poly-cis-Undecaprenyl phosphate <=> UMP + MurAc(oyl-L-Ala-D-gamma-Glu-L-Lys-D-Ala-D-Ala)-diphospho-undecaprenol (R05629, EC 2.7.8.13). Catalysed by phospho-N-acetylmuramoyl-pentapeptide-transferase: mraY (BMEA_A1482).
* MurAc(oyl-L-Ala-D-gamma-Glu-L-Lys-D-Ala-D-Ala)-diphospho-undecaprenol => Undecaprenyl-diphospho-N-acetylmuramoyl-(N-acetylglucosamine)-L-alanyl-gamma-D-glutamyl-L-lysyl-D-alanyl-D-alanine. MurAc(oyl-L-Ala-D-gamma-Glu-L-Lys-D-Ala-D-Ala)-diphospho-undecaprenol + UDP-N-acetyl-alpha-D-glucosamine <=> Undecaprenyl-diphospho-N-acetylmuramoyl-(N-acetylglucosamine)-L-alanyl-gamma-D-glutamyl-L-lysyl-D-alanyl-D-alanine + UDP (R05662, EC 2.4.1.227). Catalysed by UDP-N-acetylglucosamine--N-acetylmuramyl-(pentapeptide) pyrophosphoryl-undecaprenol N-acetylglucosamine transferase: murG (BMEA_A1479).
* UDP-N-acetylmuramoyl-L-alanyl-D-glutamate => UDP-N-acetylmuramoyl-L-alanyl-gamma-D-glutamyl-meso-2,6-diaminopimelate. ATP + UDP-N-acetylmuramoyl-L-alanyl-D-glutamate + meso-2,6-Diaminoheptanedioate <=> ADP + Orthophosphate + UDP-N-acetylmuramoyl-L-alanyl-gamma-D-glutamyl-meso-2,6-diaminopimelate (R02788, EC 6.3.2.13). Catalysed by UDP-N-acetylmuramoyl-L-alanyl-D-glutamate--2,6-diaminopimelate ligase: murE (BMEA_A1484).
* UDP-N-acetylmuramoyl-L-alanyl-gamma-D-glutamyl-meso-2,6-diaminopimelate + D-Alanyl-D-alanine => UDP-N-acetylmuramoyl-L-alanyl-D-glutamyl-6-carboxy-L-lysyl-D-alanyl-D-alanine. ATP + UDP-N-acetylmuramoyl-L-alanyl-gamma-D-glutamyl-meso-2,6-diaminopimelate + D-Alanyl-D-alanine <=> ADP + Orthophosphate + UDP-N-acetylmuramoyl-L-alanyl-D-glutamyl-6-carboxy-L-lysyl-D-alanyl-D-alanine (R04617, EC 6.3.2.10). Catalysed by UDP-N-acetylmuramoyl-tripeptide--D-alanyl-D-alanine ligase: murF.
* UDP-N-acetylmuramoyl-L-alanyl-D-glutamyl-6-carboxy-L-lysyl-D-alanyl-D-alanine + di-trans,poly-cis-Undecaprenyl phosphate => Undecaprenyl-diphospho-N-acetylmuramoyl-L-alanyl-D-glutamyl-meso-2,6-diaminopimeloyl-D-alanyl-D-alanine. UDP-N-acetylmuramoyl-L-alanyl-D-glutamyl-6-carboxy-L-lysyl-D-alanyl-D-alanine + di-trans,poly-cis-Undecaprenyl phosphate <=> UMP + Undecaprenyl-diphospho-N-acetylmuramoyl-L-alanyl-D-glutamyl-meso-2,6-diaminopimeloyl-D-alanyl-D-alanine (R05630, EC 2.7.8.13). Catalysed by phospho-N-acetylmuramoyl-pentapeptide-transferase: mraY.
* Undecaprenyl-diphospho-N-acetylmuramoyl-L-alanyl-D-glutamyl-meso-2,6-diaminopimeloyl-D-alanyl-D-alanine => Undecaprenyl-diphospho-N-acetylmuramoyl-(N-acetylglucosamine)-L-alanyl-D-glutamyl-meso-2,6-diaminopimeloyl-D-alanyl-D-alanine. Undecaprenyl-diphospho-N-acetylmuramoyl-L-alanyl-D-glutamyl-meso-2,6-diaminopimeloyl-D-alanyl-D-alanine + UDP-N-acetyl-alpha-D-glucosamine <=> Undecaprenyl-diphospho-N-acetylmuramoyl-(N-acetylglucosamine)-L-alanyl-D-glutamyl-meso-2,6-diaminopimeloyl-D-alanyl-D-alanine + UDP (R05032, EC 2.4.1.227). Catalysed by UDP-N-acetylglucosamine--N-acetylmuramyl-(pentapeptide) pyrophosphoryl-undecaprenol N-acetylglucosamine transferase: murG.
* UDP-N-acetyl-3-(1-carboxyvinyl)-D-glucosamine => UDP-N-acetylmuramate. UDP-N-acetylmuramate + NADP+ <=> UDP-N-acetyl-3-(1-carboxyvinyl)-D-glucosamine + NADPH + H+ (R03192, EC 1.3.1.98). Catalysed by UDP-N-acetylmuramate dehydrogenase: murB.
* D-Alanine <=> D-Alanyl-D-alanine. ATP + 2 D-Alanine <=> ADP + Orthophosphate + D-Alanyl-D-alanine (R01150, EC 6.3.2.4). Catalysed by D-alanine-D-alanine ligase: BMEA_A1317, BMEA_A1476.
* trans,trans-Farnesyl diphosphate => di-trans,poly-cis-Undecaprenyl diphosphate. trans,trans-Farnesyl diphosphate + 8 Isopentenyl diphosphate <=> di-trans,poly-cis-Undecaprenyl diphosphate + 8 Diphosphate (R06447, EC 2.5.1.31). Catalysed by undecaprenyl diphosphate synthase: uppS (BMEA_A1201).
* di-trans,poly-cis-Undecaprenyl diphosphate => di-trans,poly-cis-Undecaprenyl phosphate. di-trans,poly-cis-Undecaprenyl diphosphate + H2O <=> di-trans,poly-cis-Undecaprenyl phosphate + Orthophosphate (R05627, EC 3.6.1.27). Catalysed by undecaprenyl-diphosphatase: BMEA_B1027.

Other genes on the map:
* mtgA (BMEA_A1826): monofunctional biosynthetic peptidoglycan transglycosylase [K03814; EC 2.4.99.28]
* BMEA_A0124: penicillin-binding protein, 1A family protein [K05366; EC 2.4.99.28, 3.4.16.4]
* BMEA_A0622: penicillin-binding protein, 1A family protein [K05366; EC 2.4.99.28, 3.4.16.4]
* BMEA_A0954: penicillin-binding protein, 1A family protein [K05366; EC 2.4.99.28, 3.4.16.4]
* ftsW (BMEA_A1480): cell division protein FtsW [K03588; EC 2.4.99.28]
* BMEA_A1485: Penicillin-binding protein 2 [K03587; EC 3.4.16.4]
* BMEA_A1032: Serine-type D-Ala-D-Ala carboxypeptidase [K07258; EC 3.4.16.4]
* BMEA_A1215: Serine-type D-Ala-D-Ala carboxypeptidase [K07258; EC 3.4.16.4]
